Lactobacillus curvatus strain FLEC03 (Tjmoutinho/Lactobacillus): One carbon pool by folate
Organism: Latilactobacillus curvatus
8 reactions and 5 genes.
The model file names no subsystems; reactions are grouped by the subsystem or pathway that their identifiers have in BiGG, VMH, KEGG or MetaCyc, so a group may be only a fragment of its pathway.

1. 5,10-methylenetetrahydrofolate:NADP+ oxidoreductase (rxn00907_c), EC 1.5.1.5
   NADP + 5-10-Methylenetetrahydrofolate <=> NADPH + 5-10-Methenyltetrahydrofolate  (cytosol)
   Genes: 28038__SBML_DOT*SBML_DOT__peg_._633 and 28038__SBML_DOT*SBML_DOT__peg_._633

2. 5,10-Methenyltetrahydrofolate 5-hydrolase(decyclizing) (rxn01211_c), EC 3.5.4.9
   H2O + 5-10-Methenyltetrahydrofolate <=> H+ + 10-Formyltetrahydrofolate  (cytosol)
   Genes: 28038__SBML_DOT*SBML_DOT__peg_._1046 or (28038__SBML_DOT*SBML_DOT__peg_._633 and 28038__SBML_DOT*SBML_DOT__peg_._633)

3. Formate:tetrahydrofolate ligase (ADP-forming) (rxn00690_c), EC 6.3.4.3
   ATP + Formate + Tetrahydrofolate <=> ADP + Phosphate + 10-Formyltetrahydrofolate  (cytosol)
   Genes: 28038__SBML_DOT*SBML_DOT__peg_._1046

4. 5-Formyltetrahydrofolate:L-glutamate N-formiminotransferase (rxn02283_c), EC 2.1.2.5
   L-Glutamate + 5-Formyltetrahydrofolate <=> H+ + Tetrahydrofolate + N-Formyl-L-glutamate  (cytosol)
   Genes: 28038__SBML_DOT*SBML_DOT__peg_._646

5. 5,6,7,8-Tetrahydrofolate:NADP+ oxidoreductase (rxn00686_c), EC 1.5.1.3
   NADP + Tetrahydrofolate <=> NADPH + H+ + Dihydrofolate  (cytosol)
   Genes: 28038__SBML_DOT*SBML_DOT__peg_._908

6. Dihydrofolate:NADP+ oxidoreductase (rxn01602_c), EC 1.5.1.3
   NADP + Dihydrofolate <=> NADPH + H+ + Folate  (cytosol)
   Genes: 28038__SBML_DOT*SBML_DOT__peg_._908

7. 5-Formyltetrahydrofolate cyclo-ligase (ADP-forming) (rxn01653_c), EC 6.3.3.2
   ATP + 5-Formyltetrahydrofolate => ADP + Phosphate + 5-10-Methenyltetrahydrofolate  (cytosol)
   Genes: 28038__SBML_DOT*SBML_DOT__peg_._1306

8. 5-methyltetrahydrofolate:NAD+ oxidoreductase (rxn04954_c), EC 1.5.1.20
   NADH + H+ + 5-10-Methylenetetrahydrofolate => NAD + 5-Methyltetrahydrofolate  (cytosol)

Genes: 28038__SBML_DOT*SBML_DOT__peg_._633, 28038__SBML_DOT*SBML_DOT__peg_._646, 28038__SBML_DOT*SBML_DOT__peg_._1046, 28038__SBML_DOT*SBML_DOT__peg_._1306, 28038__SBML_DOT*SBML_DOT__peg_._908